Peptide metabolism in Homo sapiens (part 1 of 2)
Subsystem of blankName (saracardoso/Metabolic_Models), a genome-scale metabolic model of Homo sapiens. It holds 242 reactions.

- 2 H2O + Alanyl-Arginyl-Cysteine → alanine + arginine + cysteine in the cytosol. Metabolism (Formation/Degradation) of AlaArgCys, no gene assigned. Closed in the default model.
- arginine + D-alanyl-D-alanine → H2O + Arginyl-Alanyl-Alanine in the cytosol. Metabolism (Formation/Degradation) of ArgAlaAla, no gene assigned. Closed in the default model.
- arginine + Glycyl-Glycine → H2O + Arginyl-Glycyl-Glycine in the cytosol. Metabolism (Formation/Degradation) of ArgGlyGly, no gene assigned. Closed in the default model.
- 2 H2O + Alanyl-Arginyl-Glycine → alanine + arginine + glycine in the cytosol. Metabolism (Formation/Degradation) of AlaArgGly, no gene assigned. Closed in the default model.
- 2 H2O + Alanyl-Asparaginyl-Leucine → alanine + asparagine + leucine in the cytosol. Metabolism (Formation/Degradation) of AlaAsnLeu, no gene assigned. Closed in the default model.
- 2 H2O + Alanyl-Glycyl-Lysine → alanine + glycine + lysine in the cytosol. Metabolism (Formation/Degradation) of AlaGlyLys, no gene assigned. Closed in the default model.
- 2 H2O + Alanyl-Histidyl-Alanine → 2 alanine + histidine in the cytosol. Metabolism (Formation/Degradation) of AlaHisAla, no gene assigned. Closed in the default model.
- 2 H2O + Alanyl-Lysine-Threonine → alanine + lysine + threonine in the cytosol. Metabolism (Formation/Degradation) of AlaLysThr, no gene assigned. Closed in the default model.
- 2 H2O + Arginyl-Alanine-Phenylalanine → alanine + arginine + phenylalanine in the cytosol. Metabolism (Formation/Degradation) of ArgAlaPhe, no gene assigned. Closed in the default model.
- 2 H2O + Arginyl-Alanyl-Threonine → alanine + arginine + threonine in the cytosol. Metabolism (Formation/Degradation) of ArgAlaThr, no gene assigned. Closed in the default model.
- H2O + Arginyl-Arginine → 2 arginine in the cytosol. Metabolism (Formation/Degradation) of ArgArg, no gene assigned. Closed in the default model.
- 2 H2O + Arginyl-Arginyl-Lysine → 2 arginine + lysine in the cytosol. Metabolism (Formation/Degradation) of ArgArgLys, no gene assigned. Closed in the default model.
- 2 H2O + Arginyl-Arginyl-Metheonine → 2 arginine + methionine in the cytosol. Metabolism (Formation/Degradation) of ArgArgMet, no gene assigned. Closed in the default model.
- 2 H2O + Aspartyl-Methionyl-Aspartate ⇌ 2 aspartate + methionine in the cytosol. Metabolism (Formation/Degradation) of AspMetAsp, no gene assigned.
- 2 H2O + Arginyl-Cystinyl-Glycine → arginine + cysteine + glycine in the cytosol. Metabolism (Formation/Degradation) of ArgCysGly, no gene assigned. Closed in the default model.
- 2 H2O + Arginyl-Cystinyl-Serine → arginine + cysteine + serine in the cytosol. Metabolism (Formation/Degradation) of ArgCysSer, no gene assigned. Closed in the default model.
- 2 H2O + Arginyl-Glutamyl-Glutamate → arginine + 2 glutamate in the cytosol. Metabolism (Formation/Degradation) of ArgGluGlu, no gene assigned. Closed in the default model.
- 2 H2O + Arginyl-Glutamyl-Proline → arginine + glutamate + proline in the cytosol. Metabolism (Formation/Degradation) of ArgGluPro, no gene assigned. Closed in the default model.
- 2 H2O + Arginyl-Histidyl-Threonine → arginine + histidine + threonine in the cytosol. Metabolism (Formation/Degradation) of ArgHisThr, no gene assigned. Closed in the default model.
- 2 H2O + Arginyl-Leucyl-Phenylalanine → arginine + leucine + phenylalanine in the cytosol. Metabolism (Formation/Degradation) of ArgLeuPhe, no gene assigned. Closed in the default model.
- 2 H2O + Arginyl-Lysyl-Aspartate → arginine + aspartate + lysine in the cytosol. Metabolism (Formation/Degradation) of ArgLysAsp, no gene assigned. Closed in the default model.
- 2 H2O + Arginyl-Phenylalanine-Arginine → 2 arginine + phenylalanine in the cytosol. Metabolism (Formation/Degradation) of ArgPheArg, no gene assigned. Closed in the default model.
- 2 H2O + Arginyl-Prolyl-Methionine → arginine + methionine + proline in the cytosol. Metabolism (Formation/Degradation) of ArgProMet, no gene assigned. Closed in the default model.
- 2 H2O + Arginyl-Prolyl-Threonine → arginine + proline + threonine in the cytosol. Metabolism (Formation/Degradation) of ArgProThr, no gene assigned. Closed in the default model.
- 2 H2O + Arginyl-Seryl-Serine → arginine + 2 serine in the cytosol. Metabolism (Formation/Degradation) of ArgSerSer, no gene assigned. Closed in the default model.
- 2 H2O + Argtyrval → arginine + tyrosine + valine in the cytosol. Metabolism (Formation/Degradation) of ArgtyrVal, no gene assigned. Closed in the default model.
- 2 H2O + Arginyl-Valyl-Cysteine → arginine + cysteine + valine in the cytosol. Metabolism (Formation/Degradation) of ArgValCys, no gene assigned. Closed in the default model.
- 2 H2O + Arginyl-Valyl-Tryptophan → arginine + tryptophan + valine in the cytosol. Metabolism (Formation/Degradation) of ArgValTrp, no gene assigned. Closed in the default model.
- tryptophan + Glycylleucine → H2O + Tryptophanyl-Glycyl-Leucine in the cytosol. Metabolism (Formation/Degradation) of TrpGlyLeu, no gene assigned. Closed in the default model.
- tryptophan + Glycyl-Phenylalanine → H2O + Tryptophanyl-Glycyl-Phenylalanine in the cytosol. Metabolism (Formation/Degradation) of TrpGlyPhe, no gene assigned. Closed in the default model.
- tryptophan + L-Prolinylglycine → H+ + H2O + Tryptophanyl-Prolyl-Glycine in the cytosol. Metabolism (Formation/Degradation) of TrpProGly, no gene assigned. Closed in the default model.
- 2 H2O + Asparaginyl-Asparaginyl-Arginine → arginine + 2 asparagine in the cytosol. Metabolism (Formation/Degradation) of AsnAsnArg, no gene assigned. Closed in the default model.
- 2 H2O + Asparaginyl-Cysteinyl-Cysteine → asparagine + 2 cysteine in the cytosol. Metabolism (Formation/Degradation) of AsnCysCys, no gene assigned. Closed in the default model.
- 2 H2O + Asparaginyl-Methionyl-Proline → asparagine + methionine + proline in the cytosol. Metabolism (Formation/Degradation) of AsnMetPro, no gene assigned. Closed in the default model.
- 2 H2O + Asparaginyl-Phenylalanyl-Aspartate → asparagine + aspartate + phenylalanine in the cytosol. Metabolism (Formation/Degradation) of AsnPheAsp, no gene assigned. Closed in the default model.
- 2 H2O + Asparaginyl-Phenylalanyl-Cysteine → asparagine + cysteine + phenylalanine in the cytosol. Metabolism (Formation/Degradation) of AsnPheCys, no gene assigned. Closed in the default model.
- 2 H2O + Asparaginyl-Tyrosyl-Glycine → asparagine + glycine + tyrosine in the cytosol. Metabolism (Formation/Degradation) of AsntyrGly, no gene assigned. Closed in the default model.
- 2 H2O + Asparaginyl-Tyrosyl-Phenylalanine → asparagine + phenylalanine + tyrosine in the cytosol. Metabolism (Formation/Degradation) of AsntyrPhe, no gene assigned. Closed in the default model.
- 2 H2O + Asparaginyl-Tyrosyl-Threonine → asparagine + threonine + tyrosine in the cytosol. Metabolism (Formation/Degradation) of AsntyrThr, no gene assigned. Closed in the default model.
- 2 H2O + Asparaginyl-Alanyl-Arginine → alanine + arginine + aspartate in the cytosol. Metabolism (Formation/Degradation) of AspAlaArg, no gene assigned. Closed in the default model.
- 2 H2O + Aspartyl-Asparaginyl-Glutamate → asparagine + aspartate + glutamate in the cytosol. Metabolism (Formation/Degradation) of AspAsnGlu, no gene assigned. Closed in the default model.
- H2O + Aspartyl-Glutamate → aspartate + glutamate in the cytosol. Metabolism (Formation/Degradation) of AspGlu, no gene assigned. Closed in the default model.
- 2 H2O + Aspartyl-Glutamyl-Proline → aspartate + glutamate + proline in the cytosol. Metabolism (Formation/Degradation) of AspGluPro, no gene assigned. Closed in the default model.
- 2 H2O + Aspartyl-Glutamyl-Tryptophan → aspartate + glutamate + tryptophan in the cytosol. Metabolism (Formation/Degradation) of AspGluTrp, no gene assigned. Closed in the default model.
- 2 H2O + Aspartyl-Histidyl-Cysteine → aspartate + cysteine + histidine in the cytosol. Metabolism (Formation/Degradation) of AspHisCys, no gene assigned. Closed in the default model.
- 2 H2O + Aspartyl-Histidyl-Proline → aspartate + histidine + proline in the cytosol. Metabolism (Formation/Degradation) of AspHisPro, no gene assigned. Closed in the default model.
- 2 H2O + Aspartyl-Lysyl-Glutamate → aspartate + glutamate + lysine in the cytosol. Metabolism (Formation/Degradation) of AspLysGlu, no gene assigned. Closed in the default model.
- 2 H2O + Aspartyl-Lysyl-Histidine → aspartate + histidine + lysine in the cytosol. Metabolism (Formation/Degradation) of AspLysHis, no gene assigned. Closed in the default model.
- 2 H2O + Aspartyl-Prolyl-Lysine → aspartate + lysine + proline in the cytosol. Metabolism (Formation/Degradation) of AspProLys, no gene assigned. Closed in the default model.
- 2 H2O + Aspartyl-Valyl-Asparagine → asparagine + aspartate + valine in the cytosol. Metabolism (Formation/Degradation) of AspValAsn, no gene assigned. Closed in the default model.
- 2 H2O + Cystyl-Asparaginyl-Methionine → asparagine + cysteine + methionine in the cytosol. Metabolism (Formation/Degradation) of CysAsnMet, no gene assigned. Closed in the default model.
- 2 H2O + Cystyl-Aspartyl-Phenylalanine → aspartate + cysteine + phenylalanine in the cytosol. Metabolism (Formation/Degradation) of CysAspPhe, no gene assigned. Closed in the default model.
- H2O + Cystyl-Cysteine → 2 cysteine in the cytosol. Metabolism (Formation/Degradation) of CysCys, no gene assigned. Closed in the default model.
- 2 H2O + Cystyl-Glutaminyl-Methionine → cysteine + glutamine + methionine in the cytosol. Metabolism (Formation/Degradation) of CysGlnMet, no gene assigned. Closed in the default model.
- 2 H2O + Cystyl-Glutamyl-Histidine → cysteine + glutamate + histidine in the cytosol. Metabolism (Formation/Degradation) of CysGluHis, no gene assigned. Closed in the default model.
- 2 H2O + Cystyl-Glutamyl-Tryptophan → cysteine + glutamate + tryptophan in the cytosol. Metabolism (Formation/Degradation) of CysGluTrp, no gene assigned. Closed in the default model.
- 2 H2O + Cystyl-Leucyl-Threonine → cysteine + leucine + threonine in the cytosol. Metabolism (Formation/Degradation) of CysLeuThr, no gene assigned. Closed in the default model.
- 2 H2O + Cystyl-Seryl-Methionine → cysteine + methionine + serine in the cytosol. Metabolism (Formation/Degradation) of CysSerMet, no gene assigned. Closed in the default model.
- 2 H2O + Cystyl-Tyrosyl-Asparagine → asparagine + cysteine + tyrosine in the cytosol. Metabolism (Formation/Degradation) of CystyrAsn, no gene assigned. Closed in the default model.
- 2 H2O + Glutaminyl-Asparaginyl-Glutamine → asparagine + 2 glutamine in the cytosol. Metabolism (Formation/Degradation) of GlnAsnGln, no gene assigned. Closed in the default model.
- 2 H2O + Glutaminyl-Histidyl-Histidine → glutamine + 2 histidine in the cytosol. Metabolism (Formation/Degradation) of GlnHisHis, no gene assigned. Closed in the default model.
- 2 H2O + Glutaminyl-Histidyl-Lysine → glutamine + histidine + lysine in the cytosol. Metabolism (Formation/Degradation) of GlnHisLys, no gene assigned. Closed in the default model.
- 2 H2O + Glutaminyl-Lysyl-Lysine → glutamine + 2 lysine in the cytosol. Metabolism (Formation/Degradation) of GlnLysLys, no gene assigned. Closed in the default model.
- 2 H2O + Glutaminyl-Lysyl-Tryptophan → glutamine + lysine + tryptophan in the cytosol. Metabolism (Formation/Degradation) of GlnLysTrp, no gene assigned. Closed in the default model.
- 2 H2O + Glutaminyl-Prolyl-Glutamate → glutamate + glutamine + proline in the cytosol. Metabolism (Formation/Degradation) of GlnProGlu, no gene assigned. Closed in the default model.
- 2 H2O + Glutaminyl-Tryptophanyl-Glutamate → glutamate + glutamine + tryptophan in the cytosol. Metabolism (Formation/Degradation) of GlnTrpGlu, no gene assigned. Closed in the default model.
- 2 H2O + Glutaminyl-Tyrosyl-Leucine → glutamine + leucine + tyrosine in the cytosol. Metabolism (Formation/Degradation) of GlntyrLeu, no gene assigned. Closed in the default model.
- 2 H2O + Glutaminyl-Arginyl-Leucine → arginine + glutamate + leucine in the cytosol. Metabolism (Formation/Degradation) of GluArgLeu, no gene assigned. Closed in the default model.
- 2 H2O + Glutaminyl-Asparaginyl-Leucine → asparagine + glutamate + leucine in the cytosol. Metabolism (Formation/Degradation) of GluAsnLeu, no gene assigned. Closed in the default model.
- H2O + Glutamyl-Glutamate → 2 glutamate in the cytosol. Metabolism (Formation/Degradation) of GluGlu, no gene assigned. Closed in the default model.
- 2 H2O + Glutamyl-Isoleucyl-Lysine → glutamate + isoleucine + lysine in the cytosol. Metabolism (Formation/Degradation) of GluIleLys, no gene assigned. Closed in the default model.
- H2O + Glutamyl-Leucine → glutamate + leucine in the cytosol. Metabolism (Formation/Degradation) of GluLeu, no gene assigned. Closed in the default model.
- H2O + Glutamyl-Methionine → glutamate + methionine in the cytosol. Metabolism (Formation/Degradation) of GluMet, no gene assigned. Closed in the default model.
- 2 H2O + Glutamyl-Methioninyl-Histidine → glutamate + histidine + methionine in the cytosol. Metabolism (Formation/Degradation) of GluMetHis, no gene assigned. Closed in the default model.
- H2O + Glutamyl-Threonine → glutamate + threonine in the cytosol. Metabolism (Formation/Degradation) of GluThr, no gene assigned. Closed in the default model.
- 2 H2O + Glutamyl-Threonyl-Lysine → glutamate + lysine + threonine in the cytosol. Metabolism (Formation/Degradation) of GluThrLys, no gene assigned. Closed in the default model.
- 2 H2O + Glutamyl-Tryptophanyl-Alanine → alanine + glutamate + tryptophan in the cytosol. Metabolism (Formation/Degradation) of GluTrpAla, no gene assigned. Closed in the default model.
- 2 H2O + Glycyl-Histidyl-Asparagine → asparagine + glycine + histidine in the cytosol. Metabolism (Formation/Degradation) of GlyHisAsn, no gene assigned. Closed in the default model.
- 2 H2O + Glycyl-Histidyl-Lysine → glycine + histidine + lysine in the cytosol. Metabolism (Formation/Degradation) of GlyHisLys, no gene assigned. Closed in the default model.
- 2 H2O + Glycyl-Lysyl-Cysteine → cysteine + glycine + lysine in the cytosol. Metabolism (Formation/Degradation) of GlyLysCys, no gene assigned. Closed in the default model.
- 2 H2O + Glycyl-Lysyl-Phenylalanine → glycine + lysine + phenylalanine in the cytosol. Metabolism (Formation/Degradation) of GlyLysPhe, no gene assigned. Closed in the default model.
- 2 H2O + Glycyl-Tyrosyl-Lysine → glycine + lysine + tyrosine in the cytosol. Metabolism (Formation/Degradation) of GlytyrLys, no gene assigned. Closed in the default model.
- 2 H2O + Glycyl-Valyl-Histidine → glycine + histidine + valine in the cytosol. Metabolism (Formation/Degradation) of GlyValHis, no gene assigned. Closed in the default model.
- 2 H2O + Histidyl-Arginyl-Cysteine → arginine + cysteine + histidine in the cytosol. Metabolism (Formation/Degradation) of HisArgCys, no gene assigned. Closed in the default model.
- 2 H2O + Histidyl-Arginyl-Serine → arginine + histidine + serine in the cytosol. Metabolism (Formation/Degradation) of HisArgSer, no gene assigned. Closed in the default model.
- H2O + Histidyl-Aspartate → aspartate + histidine in the cytosol. Metabolism (Formation/Degradation) of HisAsp, no gene assigned. Closed in the default model.
- 2 H2O + Histidyl-Cystyl-Cysteine → 2 cysteine + histidine in the cytosol. Metabolism (Formation/Degradation) of HisCysCys, no gene assigned. Closed in the default model.
- 2 H2O + Histidyl-Glutaminyl-Alanine → alanine + glutamine + histidine in the cytosol. Metabolism (Formation/Degradation) of HisGlnAla, no gene assigned. Closed in the default model.
- H2O + Histidyl-Glutamate → glutamate + histidine in the cytosol. Metabolism (Formation/Degradation) of HisGlu, no gene assigned. Closed in the default model.
- 2 H2O + Histidyl-Glutamyl-Glutamine → glutamate + glutamine + histidine in the cytosol. Metabolism (Formation/Degradation) of HisGluGln, no gene assigned. Closed in the default model.
- 2 H2O + Histidyl-Lysyl-Lysine → glycine + histidine + lysine in the cytosol. Metabolism (Formation/Degradation) of HisGlyLys, no gene assigned. Closed in the default model.
- 2 H2O + Histidyl-Histidyl-Lysine → 2 histidine + lysine in the cytosol. Metabolism (Formation/Degradation) of HisHisLys, no gene assigned. Closed in the default model.
- 2 H2O + Histidyl-Lysyl-Alanine → alanine + histidine + lysine in the cytosol. Metabolism (Formation/Degradation) of HisLysAla, no gene assigned. Closed in the default model.
- 2 H2O + Histidyl-Lysyl-Glutamate → glutamate + histidine + lysine in the cytosol. Metabolism (Formation/Degradation) of HisLysGlu, no gene assigned. Closed in the default model.
- 2 H2O + Histidyl-Lysyl-Isoleucine → histidine + isoleucine + lysine in the cytosol. Metabolism (Formation/Degradation) of HisLysIle, no gene assigned. Closed in the default model.
- 2 H2O + Histidyl-Lysyl-Threonine → histidine + lysine + threonine in the cytosol. Metabolism (Formation/Degradation) of HisLysThr, no gene assigned. Closed in the default model.
- 2 H2O + Histidyl-Lysyl-Valine → histidine + lysine + valine in the cytosol. Metabolism (Formation/Degradation) of HisLysVal, no gene assigned. Closed in the default model.
- H2O + Histidyl-Methionine → histidine + methionine in the cytosol. Metabolism (Formation/Degradation) of HisMet, no gene assigned. Closed in the default model.
- 2 H2O + Histidyl-Methionyl-Glutamine → glutamine + histidine + methionine in the cytosol. Metabolism (Formation/Degradation) of HisMetGln, no gene assigned. Closed in the default model.
- 2 H2O + Histidyl-Phenylalanyl-Arginine → arginine + histidine + phenylalanine in the cytosol. Metabolism (Formation/Degradation) of HisPheArg, no gene assigned. Closed in the default model.
- 2 H2O + Histidyl-Prolyl-Lysine → histidine + lysine + proline in the cytosol. Metabolism (Formation/Degradation) of HisProLys, no gene assigned. Closed in the default model.
- 2 H2O + Histidyl-Tryptophanyl-Histidine → 2 histidine + tryptophan in the cytosol. Metabolism (Formation/Degradation) of HisTrpHis, no gene assigned. Closed in the default model.
- 2 H2O + Isoleucyl-Arginyl-Isoleucine → arginine + 2 isoleucine in the cytosol. Metabolism (Formation/Degradation) of IleArgIle, no gene assigned. Closed in the default model.
- 2 H2O + Isoleucyl-Asparaginyl-Histidine → asparagine + histidine + isoleucine in the cytosol. Metabolism (Formation/Degradation) of IleAsnHis, no gene assigned. Closed in the default model.
- H2O + Isolecyl-Aspartate → aspartate + isoleucine in the cytosol. Metabolism (Formation/Degradation) of IleAsp, no gene assigned. Closed in the default model.
- 2 H2O + Isolecyl-Glutaminyl-Glutamate → glutamate + glutamine + isoleucine in the cytosol. Metabolism (Formation/Degradation) of IleGlnGlu, no gene assigned. Closed in the default model.
- 2 H2O + Isolecyl-Glycyl-Arginine → arginine + glycine + isoleucine in the cytosol. Metabolism (Formation/Degradation) of IleGlyArg, no gene assigned. Closed in the default model.
- 2 H2O + Isolecyl-Prolyl-Lysine → isoleucine + lysine + proline in the cytosol. Metabolism (Formation/Degradation) of IleProLys, no gene assigned. Closed in the default model.
- 2 H2O + Isolecyl-Seryl-Arginine → arginine + isoleucine + serine in the cytosol. Metabolism (Formation/Degradation) of IleSerArg, no gene assigned. Closed in the default model.
- 2 H2O + Isolecyl-Tryptophanyl-Tyrosine → isoleucine + tryptophan + tyrosine in the cytosol. Metabolism (Formation/Degradation) of IleTrptyr, no gene assigned. Closed in the default model.
- 2 H2O + Leucyl-Alanyl-Arginine → alanine + arginine + leucine in the cytosol. Metabolism (Formation/Degradation) of LeuAlaArg, no gene assigned. Closed in the default model.
- 2 H2O + Leucyl-Asparaginyl-Aspartate → asparagine + aspartate + leucine in the cytosol. Metabolism (Formation/Degradation) of LeuAsnAsp, no gene assigned. Closed in the default model.
- 2 H2O + Leucyl-Aspartyl-Lysine → aspartate + leucine + lysine in the cytosol. Metabolism (Formation/Degradation) of LeuAspLys, no gene assigned. Closed in the default model.
- 2 H2O + Leucyl-Leucyl-Tryptophan → 2 leucine + tryptophan in the cytosol. Metabolism (Formation/Degradation) of LeuLeuTrp, no gene assigned. Closed in the default model.
- H2O + Leucyl-Proline → leucine + proline in the cytosol. Metabolism (Formation/Degradation) of LeuPro, no gene assigned. Closed in the default model.
- 2 H2O + Leucyl-Prolyl-Arginine → arginine + leucine + proline in the cytosol. Metabolism (Formation/Degradation) of LeuProArg, no gene assigned. Closed in the default model.
- 2 H2O + Leucyl-Seryl-Tryptophan → leucine + serine + tryptophan in the cytosol. Metabolism (Formation/Degradation) of LeuSerTrp, no gene assigned. Closed in the default model.
- H2O + Leucyl-Tryptophan → leucine + tryptophan in the cytosol. Metabolism (Formation/Degradation) of LeuTrp, no gene assigned. Closed in the default model.
- 2 H2O + Leucyl-Tryptophanyl-Arginine → arginine + leucine + tryptophan in the cytosol. Metabolism (Formation/Degradation) of LeuTrpArg, no gene assigned. Closed in the default model.
- 2 H2O + Leucyl-Tyrosyl-Tyrosine → leucine + 2 tyrosine in the cytosol. Metabolism (Formation/Degradation) of Leutyrtyr, no gene assigned. Closed in the default model.
- H2O + Leucyl-Valine → leucine + valine in the cytosol. Metabolism (Formation/Degradation) of LeuVal, no gene assigned. Closed in the default model.
- H+ + 2 H2O + Lysyl-Arginyl-Leucine → arginine + leucine + lysine in the cytosol. Metabolism (Formation/Degradation) of LysArgLeu, no gene assigned. Closed in the default model.